# Cardiolipin Biosynthesis CL(20:2(11Z,14Z)/20:5(5Z,8Z,11Z,14Z,17Z)/18:4(6Z,9Z,12Z,15Z)/16:1(9Z)) (SMP0337504)

Organism: Mus musculus
Category: Metabolite Pathway / Metabolic

## Description
Cardiolipin (CL) is an important component of the inner mitochondrial membrane where it constitutes about 20% of the total lipid composition. It is essential for the optimal function of numerous enzymes that are involved in mitochondrial energy metabolism (Wikipedia). Cardiolipin biosynthesis occurs mainly in the mitochondria, but there also exists an alternative synthesis route for CDP-diacylglycerol that takes place in the endoplasmic reticulum. This second route may supplement this pathway. All membrane-localized enzymes are coloured dark green in the image. First, dihydroxyacetone phosphate (or glycerone phosphate) from glycolysis is used by the cytosolic enzyme glycerol-3-phosphate dehydrogenase [NAD(+)] to synthesize sn-glycerol 3-phosphate. Second, the mitochondrial outer membrane enzyme glycerol-3-phosphate acyltransferase esterifies an acyl-group to the sn-1 position of sn-glycerol 3-phosphate to form 1-acyl-sn-glycerol 3-phosphate (lysophosphatidic acid or LPA). Third, the enzyme 1-acyl-sn-glycerol-3-phosphate acyltransferase converts LPA into phosphatidic acid (PA or 1,2-diacyl-sn-glycerol 3-phosphate) by esterifying an acyl-group to the sn-2 position of the glycerol backbone. PA is then transferred to the inner mitochondrial membrane to continue cardiolipin synthesis. Fourth, magnesium-dependent phosphatidate cytidylyltransferase catalyzes the conversion of PA into CDP-diacylglycerol. Fifth, CDP-diacylglycerol--glycerol-3-phosphate 3-phosphatidyltransferase synthesizes phosphatidylglycerophosphate (PGP). Sixth, phosphatidylglycerophosphatase and protein-tyrosine phosphatase dephosphorylates PGP to form phosphatidylglycerol (PG). Last, cardiolipin synthase catalyzes the synthesis of cardiolipin by transferring a phosphatidyl group from a second CDP-diacylglycerol to PG. It requires a divalent metal cation cofactor.

## Reactions among these elements
1. Dihydroxyacetone phosphate + NADH => Glycerol 3-phosphate + NAD; enzyme: Glycerol-3-phosphate dehydrogenase [NAD(+)], cytoplasmic (Gpd1)
2. Eicosadienoyl-CoA + Glycerol 3-phosphate => Coenzyme A + LysoPA(20:2(11Z,14Z)/0:0); enzyme: Glycerol-3-phosphate acyltransferase (Gpam)
3. LysoPA(20:2(11Z,14Z)/0:0) + Eicosapentaenoyl-CoA => Coenzyme A + PA(20:2(11Z,14Z)/20:5(5Z,8Z,11Z,14Z,17Z)); enzyme: 1-Acyl-sn-glycerol-3-phosphate acyltransferase epsilon

## Proteins
Glycerol-3-phosphate dehydrogenase [NAD(+)], cytoplasmic (Gpd1, P13707); Glycerol-3-phosphate dehydrogenase [NAD(+)], cytoplasmic (Gpd1, Q5DTS5); 1-Acyl-sn-glycerol-3-phosphate acyltransferase epsilon (Agpat5, Q9D1E8); 1-acyl-sn-glycerol-3-phosphate acyltransferase epsilon (Agpat5, Q8CGN6); Phosphatidate cytidylyltransferase 2 (Cds2, Q99L43); Phosphatidate cytidylyltransferase 2 (Cds2, Q6NSU1); CDP-diacylglycerol--glycerol-3-phosphate 3-phosphatidyltransferase, mitochondrial (Pgs1, Q8BHF7); CDP-diacylglycerol--glycerol-3-phosphate 3-phosphatidyltransferase, mitochondrial (Pgs1, Q8R4R7); Phosphatidylglycerophosphatase and protein-tyrosine phosphatase 1 (Ptpmt1, Q66GT5); Phosphatidylglycerophosphatase and protein-tyrosine phosphatase 1 (Ptpmt1, Q9D622); Glycerol-3-phosphate acyltransferase; Cardiolipin synthase

## Genes in the diagram
Gpam, Crls1

## Metabolites
Coenzyme A; Cytidine monophosphate; Cytidine triphosphate; Dihydroxyacetone phosphate; Eicosadienoyl-CoA; Eicosapentaenoyl-CoA; Glycerol 3-phosphate; Hydrogen Ion; LysoPA(20:2(11Z,14Z)/0:0); NAD; NADH; PA(20:2(11Z,14Z)/20:5(5Z,8Z,11Z,14Z,17Z)); PG(16:0/16:0); Phosphate; Pyrophosphate; Water

## References
PMID 3027100, PMID 3755721, PMID 3015943, PMID 1721057, PMID 16682971, PMID 16141072